Vitamin B6 metabolism in Clostridium clostridioforme CM201
Subsystem of AGORA2 Clostridium clostridioforme CM201, a genome-scale metabolic model of Clostridium clostridioforme CM201, version 2.01. It holds 9 reactions and 19 genes.

1. Erythrose 4-phosphate dehydrogenase, EC 1.2.1.72
   D-Erythrose 4-phosphate + H2O + NAD+ ⇌ 4-Phospho-D-erythronate + 2 H+ + NADH  (cytosol)
   Genes: 999410.3.3022.peg or 999410.3.5586.peg

2. Erythronate 4-phosphate (4per) dehydrogenase, EC 1.1.1.290
   4-Phospho-D-erythronate + NAD+ ⇌ H+ + NADH + 2-Oxo-3-hydroxy-4-phosphobutanoate  (cytosol)
   Genes: 999410.3.1411_4.peg or 999410.3.2489_4.peg or 999410.3.4279_4.peg or 999410.3.4324_4.peg or 999410.3.529_4.peg or 999410.3.677_4.peg

3. O-Phospho-4-hydroxy-L-threonine:2-oxoglutarate aminotransferase, EC 2.6.1.52
   L-glutamate + 2-Oxo-3-hydroxy-4-phosphobutanoate ⇌ 2-Oxoglutarate + O-Phospho-4-hydroxy-L-threonine  (cytosol)
   Genes: 999410.3.2635.peg or 999410.3.678.peg

4. 4-Hydroxy-L-threonine synthase, EC 4.2.3.1
   H2O + O-Phospho-4-hydroxy-L-threonine → 4-Hydroxy-L-threonine + phosphate  (cytosol)
   Genes: g.32465.CDS.2030

5. NAD-dependent threonine 4-phosphate dehydrogenase, EC 1.1.1.262
   NAD+ + O-Phospho-4-hydroxy-L-threonine ⇌ 2-Amino-3-oxo-4-phosphonooxybutyrate + H+ + NADH  (cytosol)
   Genes: 999410.3.2418_6.peg or 999410.3.540_6.peg or 999410.3.601_6.peg

6. 4-hydroxythreonine-4-phosphate dehydrogenase, EC 1.1.1.262
   2-Amino-3-oxo-4-phosphonooxybutyrate + H+ → 3-Amino-2-oxopropyl phosphate + CO2  (cytosol)
   Genes: g.32465.CDS.458 or g.32465.CDS.2728 or g.32465.CDS.711

7. Pyridoxamine Kinase, EC 2.7.1.35
   ATP + Pyridoxamine → ADP + H+ + Pyridoxamine 5-phosphate  (cytosol)
   Genes: g.32465.CDS.3382

8. Pyridoxal Kinase, EC 2.7.1.35
   ATP + Pyridoxal → ADP + H+ + Pyridoxal 5-phosphate  (cytosol)
   Genes: 999410.3.3499_11.peg

9. Pyridoxine Kinase, EC 2.7.1.35
   ATP + Pyridoxine → ADP + H+ + Pyridoxine 5-phosphate  (cytosol)
   Genes: g.32465.CDS.3382

Genes: g.32465.CDS.2030, g.32465.CDS.458, g.32465.CDS.2728, g.32465.CDS.711, 999410.3.3022.peg, 999410.3.5586.peg, 999410.3.2635.peg, 999410.3.678.peg, 999410.3.1411_4.peg, 999410.3.2489_4.peg, 999410.3.4279_4.peg, 999410.3.4324_4.peg, 999410.3.529_4.peg, 999410.3.677_4.peg, 999410.3.2418_6.peg, 999410.3.540_6.peg, 999410.3.601_6.peg, g.32465.CDS.3382, 999410.3.3499_11.peg